One subsystem of KBase model GCF_000819565.1, a genome-scale metabolic model of Celeribacter indicus: 12 reactions and 18 genes.
The model file names no subsystems; reactions are grouped by the subsystem or pathway that their identifiers have in BiGG, VMH, KEGG or MetaCyc, so a group may be only a fragment of its pathway.

1. (S)-1-pyrroline-5-carboxylate:NAD+ oxidoreductase, EC 1.5.1.12
   2 H2O + NAD + 1-Pyrroline-5-carboxylate ⇌ NADH + L-Glutamate + H+  (cytosol)
   Genes: P73_RS05905

2. L-glutamine:D-fructose-6-phosphate isomerase (deaminating), EC 2.6.1.16
   L-Glutamine + D-fructose-6-phosphate ⇌ L-Glutamate + D-Glucosamine phosphate  (cytosol)
   Genes: P73_RS17415

3. 4-Aminobutanoate:2-oxoglutarate aminotransferase, EC 2.6.1.19
   2-Oxoglutarate + GABA ⇌ L-Glutamate + 4-Oxobutanoate  (cytosol)
   Genes: P73_RS07815 and P73_RS05870

4. L-Glutamate:ammonia ligase (ADP-forming), EC 6.3.1.2
   ATP + NH3 + L-Glutamate → ADP + Phosphate + L-Glutamine + H+  (cytosol)
   Genes: P73_RS08315 and P73_RS00675

5. L-Glutamine amidohydrolase, EC 3.5.1.2, 3.5.1.38, 6.3.5.4
   H2O + L-Glutamine → NH3 + L-Glutamate  (cytosol)
   Genes: P73_RS05445

6. L-Aspartate:2-oxoglutarate aminotransferase, EC 2.6.1.1
   2-Oxoglutarate + L-Aspartate ⇌ L-Glutamate + Oxaloacetate  (cytosol)
   Genes: P73_RS02905 and P73_RS15090 and P73_RS17875

7. L-Glutamate:NADP+ oxidoreductase (transaminating), EC 1.4.1.13
   NADP + 2 L-Glutamate ⇌ NADPH + 2-Oxoglutarate + L-Glutamine + H+  (cytosol)
   Genes: P73_RS01460 and P73_RS24265 and P73_RS00680 and P73_RS01465

8. L-aspartate:L-glutamine amido-ligase (AMP-forming), EC 6.3.5.4
   H2O + ATP + L-Aspartate + L-Glutamine → PPi + AMP + L-Glutamate + 2 H+ + L-Asparagine  (cytosol)

9. L-Asparagine amidohydrolase, EC 3.5.1.1, 3.5.1.38
   H2O + L-Asparagine → NH3 + L-Aspartate  (cytosol)
   Genes: P73_RS20605

10. L-Aspartic acid:oxygen oxidoreductase (deaminating), EC 1.4.3.16, 1.4.3.2
   H2O + O2 + L-Aspartate → NH3 + H2O2 + Oxaloacetate  (cytosol)
   Genes: P73_RS05900

11. L-Citrulline:L-aspartate ligase (AMP-forming), EC 6.3.4.5
   ATP + L-Aspartate + Citrulline ⇌ PPi + AMP + 2 H+ + L-Argininosuccinate  (cytosol)
   Genes: P73_RS01185

12. 2-(Nomega-L-arginino)succinate arginine-lyase (fumarate-forming), EC 4.3.2.1
   L-Argininosuccinate ⇌ L-Arginine + Fumarate  (cytosol)
   Genes: P73_RS21435

Genes: P73_RS05900, P73_RS21435, P73_RS17415, P73_RS05905, P73_RS07815, P73_RS05870, P73_RS08315, P73_RS00675, P73_RS05445, P73_RS02905, P73_RS15090, P73_RS17875, P73_RS01185, P73_RS01460, P73_RS24265, P73_RS00680, P73_RS01465, P73_RS20605

Subsystem: Alanine, aspartate and glutamate metabolism